One subsystem of Model Exported from COBRA Toolbox (duartetorreserick/Genome-scale_metabolic_reconstruction), a genome-scale metabolic model of an organism or community that the file does not name: 12 reactions and 8 genes.
The model file names no subsystems; reactions are grouped by the subsystem or pathway that their identifiers have in BiGG, VMH, KEGG or MetaCyc, so a group may be only a fragment of its pathway.

- S-adenosyl-L-methionine + N-methylethanolamine phosphate -> S-adenosyl-L-homocysteine + H+ + N-dimethylethanolamine phosphate in the cytosol. S-Adenosyl-L-methionine:methylethanolamine phosphate (EC 2.1.1.103), no gene assigned.
- S-adenosyl-L-methionine + N-dimethylethanolamine phosphate -> S-adenosyl-L-homocysteine + H+ + phosphocholine in the cytosol. S-Adenosyl-L-methionine:phosphodimethylethanolamine (EC 2.1.1.103), no gene assigned.
- H+ + N-dimethylethanolamine phosphate + CTP -> diphosphate + CDP-N-dimethylethanolamine in the cytosol. RXN4FS-3 (EC 2.7.7.-), no gene assigned.
- a 1,2-diacyl-sn-glycerol + CDP-N-dimethylethanolamine -> H+ + CMP + a phosphatidyl-N-dimethylethanolamine in the cytosol. RXN4FS-4 (EC 2.7.8.-), no gene assigned.
- S-adenosyl-L-methionine + a phosphatidyl-N-dimethylethanolamine -> S-adenosyl-L-homocysteine + H+ + a phosphatidylcholine in the cytosol. phosphatidyl-N-dimethylethanolamine N-methyltransferase (EC 2.1.1.71), no gene assigned.
- H+ + N-methylethanolamine phosphate + CTP -> diphosphate + CDP-N-methylethanolamine in the cytosol. 2.7.7.57-RXN, no gene assigned.
- a 1,2-diacyl-sn-glycerol + CDP-N-methylethanolamine -> H+ + CMP + a phosphatidyl-N-methylethanolamine in the cytosol. RXN4FS-1 (EC 2.7.8.-), no gene assigned.
- ATP + choline -> H+ + phosphocholine + ADP in the cytosol. ATP:choline phosphotransferase (EC 2.7.1.32), encoded by G_PHVUL.005G017000 [PHVUL.005G017000] or G_PHVUL.004G089000 [PHVUL.004G089000] or G_PHVUL.007G083800 [PHVUL.007G083800].
- a phosphatidylethanolamine + L-serine -> ethanolamine + a phosphatidylserine in the cytosol. L-1-phosphatidylethanolamine:L-serine phosphatidyltransferase (EC 2.7.8.29), no gene assigned.
- ATP + ethanolamine -> H+ + ADP + O-phosphoethanolamine in the cytosol. ATP:ethanolamine O-phosphotransferase (EC 2.7.1.82), encoded by G_PHVUL.009G197300 [PHVUL.009G197300] or G_PHVUL.005G017000 [PHVUL.005G017000] or G_PHVUL.011G197100 [PHVUL.011G197100] or G_PHVUL.004G089000 [PHVUL.004G089000] or G_PHVUL.007G083800 [PHVUL.007G083800].
- H+ + L-serine -> CO2 + ethanolamine in the cytosol. RXN-5641 (EC 4.1.1.-), no gene assigned.
- a 1,2-diacyl-sn-glycerol + CDP-choline -> H+ + a phosphatidylcholine + CMP in the cytosol. CDPcholine:1,2-diacylglycerol cholinephosphotransferase (EC 2.7.8.2), encoded by G_PHVUL.010G156400 [PHVUL.010G156400] or G_PHVUL.003G044000 [PHVUL.003G044000] or G_PHVUL.001G209800 [PHVUL.001G209800].

Subsystem: superpathway of phospholipid biosynthesis II (plants)